A KEGG organism pathway
Organism: Staphylococcus aureus subsp. aureus Mu3 (MRSA/hetero-VISA) (Prokaryotes > Bacteria > Bacilli > Staphylococcus)
The steps and any description are KEGG's general ones. This genome's genes are matched to them by orthology.

## Reaction sequence 1
1) Pyruvate => (S)-2-Acetolactate. (S)-2-Acetolactate + CO2 <=> 2 Pyruvate (R00226, EC 2.2.1.6). Catalysed by acetolactate synthase I/II/III large subunit: ilvB (SAHV_2039), alsS (SAHV_2191); acetolactate synthase I/III small subunit: SAHV_2040.
2) (S)-2-Acetolactate <=> 3-Hydroxy-3-methyl-2-oxobutanoic acid (R05071, EC 1.1.1.86). Catalysed by ketol-acid reductoisomerase: ilvC (SAHV_2041).
3) 3-Hydroxy-3-methyl-2-oxobutanoic acid => (R)-2,3-Dihydroxy-3-methylbutanoate. (R)-2,3-Dihydroxy-3-methylbutanoate + NADP+ <=> 3-Hydroxy-3-methyl-2-oxobutanoic acid + NADPH + H+ (R04440, EC 1.1.1.86). Catalysed by ketol-acid reductoisomerase: ilvC.
  Alternative to steps 2-3: (S)-2-Acetolactate => (R)-2,3-Dihydroxy-3-methylbutanoate. (R)-2,3-Dihydroxy-3-methylbutanoate + NADP+ <=> (S)-2-Acetolactate + NADPH + H+ (R04439, EC 1.1.1.86). Catalysed by ketol-acid reductoisomerase: ilvC.
4) (R)-2,3-Dihydroxy-3-methylbutanoate => 3-Methyl-2-oxobutanoic acid. (R)-2,3-Dihydroxy-3-methylbutanoate <=> 3-Methyl-2-oxobutanoic acid + H2O (R04441, EC 4.2.1.9). Catalysed by dihydroxy-acid dehydratase: ilvD (SAHV_2038).
5) 3-Methyl-2-oxobutanoic acid <=> L-Valine. L-Valine + 2-Oxoglutarate <=> 3-Methyl-2-oxobutanoic acid + L-Glutamate (R01214, EC 2.6.1.42). Catalysed by branched-chain amino acid aminotransferase: ilvE (SAHV_0552).
6) New starting compound: 2-Oxobutanoate => (S)-2-Aceto-2-hydroxybutanoate. Pyruvate + 2-Oxobutanoate <=> (S)-2-Aceto-2-hydroxybutanoate + CO2 (R08648, EC 2.2.1.6). Catalysed by acetolactate synthase I/II/III large subunit: ilvB, alsS; acetolactate synthase I/III small subunit: SAHV_2040.
7) (S)-2-Aceto-2-hydroxybutanoate <=> (R)-3-Hydroxy-3-methyl-2-oxopentanoate (R05069, EC 1.1.1.86). Catalysed by ketol-acid reductoisomerase: ilvC.
8) (R)-3-Hydroxy-3-methyl-2-oxopentanoate => (R)-2,3-Dihydroxy-3-methylpentanoate. (R)-2,3-Dihydroxy-3-methylpentanoate + NADP+ <=> (R)-3-Hydroxy-3-methyl-2-oxopentanoate + NADPH + H+ (R05068, EC 1.1.1.86). Catalysed by ketol-acid reductoisomerase: ilvC.
9) (R)-2,3-Dihydroxy-3-methylpentanoate => (S)-3-Methyl-2-oxopentanoic acid. (R)-2,3-Dihydroxy-3-methylpentanoate <=> (S)-3-Methyl-2-oxopentanoic acid + H2O (R05070, EC 4.2.1.9). Catalysed by dihydroxy-acid dehydratase: ilvD.
10) (S)-3-Methyl-2-oxopentanoic acid <=> L-Isoleucine. L-Isoleucine + 2-Oxoglutarate <=> (S)-3-Methyl-2-oxopentanoic acid + L-Glutamate (R02199, EC 2.6.1.42). Catalysed by branched-chain amino acid aminotransferase: ilvE.

## Reaction sequence 2
1) Oxaloacetate + Acetyl-CoA => Citrate. Citrate + CoA <=> Acetyl-CoA + H2O + Oxaloacetate (R00351, EC 2.3.3.1, 2.3.3.5). Catalysed by citrate synthase: citZ (SAHV_1681).
2) Citrate => Isocitrate. Citrate <=> cis-Aconitate + H2O (R01325, EC 4.2.1.3). Catalysed by aconitate hydratase: citB (SAHV_1338). Then: Isocitrate <=> cis-Aconitate + H2O (R01900, EC 4.2.1.3). Catalysed by aconitate hydratase: citB. Alternatively: Citrate <=> Isocitrate (R01324, EC 4.2.1.3). Catalysed by aconitate hydratase: citB.
3) Isocitrate => 2-Oxoglutarate. Isocitrate + NADP+ <=> Oxalosuccinate + NADPH + H+ (R01899, EC 1.1.1.42). Catalysed by isocitrate dehydrogenase: citC (SAHV_1680). Then: Oxalosuccinate <=> 2-Oxoglutarate + CO2 (R00268, EC 1.1.1.42). Catalysed by isocitrate dehydrogenase: citC. Alternatively: Isocitrate + NADP+ <=> 2-Oxoglutarate + CO2 + NADPH + H+ (R00267, EC 1.1.1.42). Catalysed by isocitrate dehydrogenase: citC.

## Reaction sequence 3
1) 3-Methyl-2-oxobutanoic acid + Acetyl-CoA => alpha-Isopropylmalate. alpha-Isopropylmalate + CoA <=> Acetyl-CoA + 3-Methyl-2-oxobutanoic acid + H2O (R01213, EC 2.3.3.13). Catalysed by 2-isopropylmalate synthase: SAHV_0972, leuA (SAHV_2042).
2) alpha-Isopropylmalate => (2R,3S)-3-Isopropylmalate. alpha-Isopropylmalate <=> 2-Isopropylmaleate + H2O (R03968, EC 4.2.1.33). Catalysed by 3-isopropylmalate/(R)-2-methylmalate dehydratase large subunit: leuC (SAHV_2044); 3-isopropylmalate/(R)-2-methylmalate dehydratase small subunit: leuD (SAHV_2045). Then: (2R,3S)-3-Isopropylmalate <=> 2-Isopropylmaleate + H2O (R04001, EC 4.2.1.33). Catalysed by 3-isopropylmalate/(R)-2-methylmalate dehydratase large subunit: leuC; 3-isopropylmalate/(R)-2-methylmalate dehydratase small subunit: leuD.
3) (2R,3S)-3-Isopropylmalate => 4-Methyl-2-oxopentanoate. (2R,3S)-3-Isopropylmalate + NAD+ <=> (2S)-2-Isopropyl-3-oxosuccinate + NADH + H+ (R04426, EC 1.1.1.85). Catalysed by 3-isopropylmalate dehydrogenase: leuB (SAHV_2043). Then: 4-Methyl-2-oxopentanoate + CO2 <=> (2S)-2-Isopropyl-3-oxosuccinate (R01652). Non-enzymatic.

## Reaction sequence 4 (genes listed for only part of it)
1) L-Glutamate => N-Acetyl-L-glutamate. Acetyl-CoA + L-Glutamate <=> CoA + N-Acetyl-L-glutamate (R00259, EC 2.3.1.1). Catalysed by glutamate N-acetyltransferase / amino-acid N-acetyltransferase: argJ (SAHV_0182).
2) N-Acetyl-L-glutamate => N-Acetyl-L-glutamate 5-phosphate. ATP + N-Acetyl-L-glutamate <=> ADP + N-Acetyl-L-glutamate 5-phosphate (R02649, EC 2.7.2.8). Catalysed by acetylglutamate kinase: SAHV_0181.
3) N-Acetyl-L-glutamate 5-phosphate => N-Acetyl-L-glutamate 5-semialdehyde. N-Acetyl-L-glutamate 5-semialdehyde + Orthophosphate + NADP+ <=> N-Acetyl-L-glutamate 5-phosphate + NADPH + H+ (R03443, EC 1.2.1.38). Catalysed by N-acetyl-gamma-glutamyl-phosphate reductase: argC (SAHV_0183).
4) N-Acetyl-L-glutamate 5-semialdehyde => N-Acetylornithine. Reaction R02283. No gene is listed for this step.
5) N-Acetylornithine => L-Ornithine. N-Acetylornithine + L-Glutamate <=> L-Ornithine + N-Acetyl-L-glutamate (R02282, EC 2.3.1.35). Catalysed by glutamate N-acetyltransferase / amino-acid N-acetyltransferase: argJ.

## Reaction sequence 5 (genes listed for only part of it)
1) Pyruvate => (R)-2-Methylmalate. Reaction R07399. No gene is listed for this step.
2) (R)-2-Methylmalate => 2-Methylmaleate. (R)-2-Methylmalate <=> 2-Methylmaleate + H2O (R03896, EC 4.2.1.35). Catalysed by 3-isopropylmalate/(R)-2-methylmalate dehydratase large subunit: leuC; 3-isopropylmalate/(R)-2-methylmalate dehydratase small subunit: leuD.
3) 2-Methylmaleate => D-erythro-3-Methylmalate. 2-Methylmaleate + H2O <=> D-erythro-3-Methylmalate (R03898, EC 4.2.1.35). Catalysed by 3-isopropylmalate/(R)-2-methylmalate dehydratase large subunit: leuC; 3-isopropylmalate/(R)-2-methylmalate dehydratase small subunit: leuD.
4) D-erythro-3-Methylmalate => 2-Oxobutanoate. 2-Oxobutanoate + CO2 + NADH + H+ <=> D-erythro-3-Methylmalate + NAD+ (R00994, EC 1.1.1.85). Catalysed by 3-isopropylmalate dehydrogenase: leuB.

## Further reactions
  L-Aspartate => 4-Phospho-L-aspartate. ATP + L-Aspartate <=> ADP + 4-Phospho-L-aspartate (R00480, EC 2.7.2.4). Catalysed by aspartate kinase: SAHV_1316, lysC (SAHV_1381).
  4-Phospho-L-aspartate => L-Aspartate 4-semialdehyde. L-Aspartate 4-semialdehyde + Orthophosphate + NADP+ <=> 4-Phospho-L-aspartate + NADPH + H+ (R02291, EC 1.2.1.11). Catalysed by aspartate-semialdehyde dehydrogenase: asd (SAHV_1382).
  2-Oxoglutarate => Succinyl-CoA. 2 Reduced ferredoxin + Succinyl-CoA + CO2 + 2 H+ <=> 2 Oxidized ferredoxin + 2-Oxoglutarate + CoA (R01197, EC 1.2.7.11, 1.2.7.3). Catalysed by 2-oxoglutarate/2-oxoacid ferredoxin oxidoreductase subunit alpha: SAHV_1279; 2-oxoglutarate/2-oxoacid ferredoxin oxidoreductase subunit beta: SAHV_1280.
  2-Oxoglutarate => Succinyl-CoA. 2-Oxoglutarate + CoA + NAD+ <=> Succinyl-CoA + CO2 + NADH + H+ (R08549, EC 1.2.1.105). Catalysed by 2-oxoglutarate dehydrogenase E1 component: odhA (SAHV_1401); dihydrolipoyl dehydrogenase: pdhD (SAHV_1088), SAHV_1506; 2-oxoglutarate dehydrogenase E2 component (dihydrolipoamide succinyltransferase): odhB (SAHV_1400).
  2-Oxoadipate => Glutaryl-CoA. 2-Oxoadipate + CoA + NAD+ <=> Glutaryl-CoA + CO2 + NADH + H+ (R01933, EC 1.2.1.-). Catalysed by dihydrolipoyl dehydrogenase: pdhD, SAHV_1506; 2-oxoglutarate dehydrogenase E2 component (dihydrolipoamide succinyltransferase): odhB.
  Pyruvate => Acetyl-CoA. Pyruvate + CoA + NAD+ <=> Acetyl-CoA + CO2 + NADH + H+ (R00209, EC 1.2.1.104). Catalysed by pyruvate dehydrogenase E1 component subunit alpha: pdhA (SAHV_1085); pyruvate dehydrogenase E1 component subunit beta: phdB (SAHV_1086); dihydrolipoyl dehydrogenase: pdhD, SAHV_1506; pyruvate dehydrogenase E2 component (dihydrolipoyllysine-residue acetyltransferase): pdhC (SAHV_1087).
  Pyruvate => Acetyl-CoA. 2 Reduced ferredoxin + Acetyl-CoA + CO2 + 2 H+ <=> 2 Oxidized ferredoxin + Pyruvate + CoA (R01196, EC 1.2.7.11). Catalysed by 2-oxoglutarate/2-oxoacid ferredoxin oxidoreductase subunit alpha: SAHV_1279; 2-oxoglutarate/2-oxoacid ferredoxin oxidoreductase subunit beta: SAHV_1280.
  (S)-2-Acetolactate => (R)-Acetoin. (S)-2-Acetolactate <=> (R)-Acetoin + CO2 (R02948, EC 4.1.1.5). Catalysed by acetolactate decarboxylase: SAHV_2190, SAHV_2585.
  3-Methyl-2-oxobutanoic acid => 2-Methylpropanoyl-CoA. 3-Methyl-2-oxobutanoic acid + CoA + NAD+ <=> 2-Methylpropanoyl-CoA + CO2 + NADH + H+ (R01210, EC 1.2.1.25). Catalysed by 2-oxoisovalerate dehydrogenase E1 component subunit alpha: bfmBAA (SAHV_1505); 2-oxoisovalerate dehydrogenase E1 component subunit beta: bfmBAB (SAHV_1504); dihydrolipoyl dehydrogenase: pdhD, SAHV_1506; 2-oxoisovalerate dehydrogenase E2 component (dihydrolipoyl transacylase): bmfBB (SAHV_1503).
  2-Oxobutanoate <=> (S)-2-Aminobutanoate. (S)-2-Aminobutanoate + 2-Oxoglutarate <=> 2-Oxobutanoate + L-Glutamate (R10991, EC 2.6.1.42). Catalysed by branched-chain amino acid aminotransferase: ilvE.
  (S)-3-Methyl-2-oxopentanoic acid => (S)-2-Methylbutanoyl-CoA. (S)-3-Methyl-2-oxopentanoic acid + CoA + NAD+ <=> (S)-2-Methylbutanoyl-CoA + CO2 + NADH + H+ (R03171, EC 1.2.1.25). Catalysed by 2-oxoisovalerate dehydrogenase E1 component subunit alpha: bfmBAA; 2-oxoisovalerate dehydrogenase E1 component subunit beta: bfmBAB; dihydrolipoyl dehydrogenase: pdhD, SAHV_1506; 2-oxoisovalerate dehydrogenase E2 component (dihydrolipoyl transacylase): bmfBB.
  alpha-Isopropylmalate => (2R,3S)-3-Isopropylmalate. (2R,3S)-3-Isopropylmalate <=> alpha-Isopropylmalate (R10170, EC 4.2.1.33). Catalysed by 3-isopropylmalate/(R)-2-methylmalate dehydratase large subunit: leuC; 3-isopropylmalate/(R)-2-methylmalate dehydratase small subunit: leuD.
  (2R,3S)-3-Isopropylmalate => 4-Methyl-2-oxopentanoate. (2R,3S)-3-Isopropylmalate + NAD+ <=> 4-Methyl-2-oxopentanoate + CO2 + NADH + H+ (R10052, EC 1.1.1.85). Catalysed by 3-isopropylmalate dehydrogenase: leuB.
  4-Methyl-2-oxopentanoate <=> L-Leucine. L-Leucine + 2-Oxoglutarate <=> 4-Methyl-2-oxopentanoate + L-Glutamate (R01090, EC 2.6.1.42). Catalysed by branched-chain amino acid aminotransferase: ilvE.
  4-Methyl-2-oxopentanoate => 3-Methylbutanoyl-CoA. 4-Methyl-2-oxopentanoate + CoA + NAD+ <=> 3-Methylbutanoyl-CoA + CO2 + NADH + H+ (R01651, EC 1.2.1.25). Catalysed by 2-oxoisovalerate dehydrogenase E1 component subunit alpha: bfmBAA; 2-oxoisovalerate dehydrogenase E1 component subunit beta: bfmBAB; dihydrolipoyl dehydrogenase: pdhD, SAHV_1506; 2-oxoisovalerate dehydrogenase E2 component (dihydrolipoyl transacylase): bmfBB.
  2-(2'-Methylthio)ethylmalic acid <=> 3-(2'-Methylthio)ethylmalic acid (R08620, EC 4.2.1.170). Catalysed by 3-isopropylmalate/(R)-2-methylmalate dehydratase large subunit: leuC.
  Links 2-Oxo-5-methylthiopentanoic acid and Homomethionine. 2-Oxo-5-methylthiopentanoic acid + L-Amino acid <=> Homomethionine + 2-Oxo acid (R08622, EC 2.6.1.-). Catalysed by branched-chain amino acid aminotransferase: ilvE.
  2-(3'-Methylthio)propylmalic acid <=> 3-(3'-Methylthio)propylmalic acid (R08624, EC 4.2.1.170). Catalysed by 3-isopropylmalate/(R)-2-methylmalate dehydratase large subunit: leuC.
  Links 2-Oxo-6-methylthiohexanoic acid and Dihomomethionine. 2-Oxo-6-methylthiohexanoic acid + L-Amino acid <=> Dihomomethionine + 2-Oxo acid (R08626, EC 2.6.1.-). Catalysed by branched-chain amino acid aminotransferase: ilvE.
  2-(4'-Methylthio)butylmalic acid <=> 3-(4'-Methylthio)butylmalic acid (R08628, EC 4.2.1.170). Catalysed by 3-isopropylmalate/(R)-2-methylmalate dehydratase large subunit: leuC.
  2-(5'-Methylthio)pentylmalic acid <=> 3-(5'-Methylthio)pentylmalic acid (R08634, EC 4.2.1.170). Catalysed by 3-isopropylmalate/(R)-2-methylmalate dehydratase large subunit: leuC.
  2-(6'-Methylthio)hexylmalic acid <=> 3-(6'-Methylthio)hexylmalic acid (R08641, EC 4.2.1.170). Catalysed by 3-isopropylmalate/(R)-2-methylmalate dehydratase large subunit: leuC.
  2-(7'-Methylthio)heptylmalic acid <=> 3-(7'-Methylthio)heptylmalic acid (R08645, EC 4.2.1.170). Catalysed by 3-isopropylmalate/(R)-2-methylmalate dehydratase large subunit: leuC.

The pathway described above: 2-Oxocarboxylic acid metabolism - Staphylococcus aureus subsp. aureus Mu3 (MRSA/hetero-VISA)
KEGG pathway saw01210
Class: Pathway map

2-Oxocarboxylic acids, also called 2-oxo acids and alpha-keto acids, are the most elementary set of metabolites that includes pyruvate (2-oxopropanoate), 2-oxobutanoate, oxaloacetate (2-oxosuccinate) and 2-oxoglutarate. This diagram illustrates the architecture of chain extension and modification reaction modules for 2-oxocarboxylic acids. The chain extension module RM001 is a tricarboxylic pathway where acetyl-CoA derived carbon is used to extend the chain length by one. The chain modification modules RM002 (including RM032) and RM033, together with a reductive amination step (RC00006 or RC00036), generate basic and branched-chain amino acids, respectively. The modification module RM030 is used in the biosynthesis of glucosinolates, a class of plant secondary metabolites, for conversion to oxime followed by addition of thio-glucose moiety. Furthermore, the chain extension from 2-oxoadipate to 2-oxosuberate is followed by coenzyme B biosynthesis in methonogenic archaea.

## Modules complete in this genome
  Valine/isoleucine biosynthesis, pyruvate => valine / 2-oxobutanoate => isoleucine (M00019)
  Citrate cycle, first carbon oxidation, oxaloacetate => 2-oxoglutarate (M00010)
  Citrate cycle, second carbon oxidation, 2-oxoglutarate => oxaloacetate (M00011)
  Leucine biosynthesis, 2-oxoisovalerate => 2-oxoisocaproate (M00432)
  Pyruvate oxidation, pyruvate => acetyl-CoA (M00307)
